Cutin, suberine and wax biosynthesis - Rhodococcus erythropolis PR4
KEGG pathway rer00073
Organism: Rhodococcus erythropolis PR4 (Prokaryotes > Bacteria > Actinomycetota > Rhodococcus)
Derived from the reference map by orthology, which does not show that the pathway is active here.
Class: Metabolism > Lipid metabolism

Reactions:
  Long-chain acyl-CoA + Primary alcohol => Wax ester. Long-chain acyl-CoA + Long-chain alcohol <=> CoA + Wax ester (R13459, EC 2.3.1.75). Catalysed by wax synthase / diacylglycerol O-acyltransferase: RER_11860, RER_12460, RER_16290, RER_21760, RER_28450, RER_33950, RER_34070.
  Long-chain acyl-CoA => Long-chain alcohol. Long-chain acyl-CoA + 2 NADPH + 2 H+ <=> Long-chain alcohol + 2 NADP+ + CoA (R10104, EC 1.2.1.84). Catalysed by alcohol-forming fatty acyl-CoA reductase: RER_19720.
